One subsystem of akk_GCF_000020225.1 (Zhangjyfree/fast-mic-manuscript), a genome-scale metabolic model of an organism or community that the file does not name: 8 reactions and 8 genes.

reaction | equation | compartment | EC | gene rule | PMID
chitobiose N-acetylglucosaminohydrolase | H2O + Chitobiose => 2 N-Acetyl-D-glucosamine | cytosol | 3.2.1.52 | NC_010655_1_1036 or NC_010655_1_1674 or NC_010655_1_2025 or NC_010655_1_2026 or NC_010655_1_2146 or NC_010655_1_2158 or NC_010655_1_372 or NC_010655_1_871 | -
beta-D-Galactosyl-1,4-beta-D-glucosylceramide N-acetylhexosaminohydrolase | H2O + GA2 => LacCer + N-Acetyl-D-chondrosamine | cytosol | 3.2.1.52 | NC_010655_1_1036 or NC_010655_1_1674 or NC_010655_1_2025 or NC_010655_1_2026 or NC_010655_1_2146 or NC_010655_1_2158 or NC_010655_1_372 or NC_010655_1_871 | -
Trihexosylceramide N-acetylhexosaminohydrolase | H2O + Globoside => N-Acetyl-D-chondrosamine + Trihexosylceramide | cytosol | 3.2.1.52 | NC_010655_1_1036 or NC_010655_1_1674 or NC_010655_1_2025 or NC_010655_1_2026 or NC_010655_1_2146 or NC_010655_1_2158 or NC_010655_1_372 or NC_010655_1_871 | -
N-Acetyl-D-galactosaminyl-(N-acetylneuraminyl)-D-galactosyl-D- glucosylceramide N-acetylhexosaminohydrolase | H2O + GM2 => N-Acetyl-D-chondrosamine + GM3 | cytosol | 3.2.1.52 | NC_010655_1_1036 or NC_010655_1_1674 or NC_010655_1_2025 or NC_010655_1_2026 or NC_010655_1_2146 or NC_010655_1_2158 or NC_010655_1_372 or NC_010655_1_871 | -
chitobiose N-acetylglucosaminohydrolase | H2O + Chitobiose => 2 N-Acetyl-beta-D-glucosamine | cytosol | 3.2.1.52 | NC_010655_1_1036 or NC_010655_1_1674 or NC_010655_1_2025 or NC_010655_1_2026 or NC_010655_1_2146 or NC_010655_1_2158 or NC_010655_1_372 or NC_010655_1_871 | -
beta-D-Galactosyl-1,4-beta-D-glucosylceramide N-acetylhexosaminohydrolase | H2O + GA2 => LacCer + N-Acetyl-beta-D-galactosamine | cytosol | 3.2.1.52 | NC_010655_1_1036 or NC_010655_1_1674 or NC_010655_1_2025 or NC_010655_1_2026 or NC_010655_1_2146 or NC_010655_1_2158 or NC_010655_1_372 or NC_010655_1_871 | -
Trihexosylceramide N-acetylhexosaminohydrolase | H2O + Globoside => Trihexosylceramide + N-Acetyl-beta-D-galactosamine | cytosol | 3.2.1.52 | NC_010655_1_1036 or NC_010655_1_1674 or NC_010655_1_2025 or NC_010655_1_2026 or NC_010655_1_2146 or NC_010655_1_2158 or NC_010655_1_372 or NC_010655_1_871 | -
N-Acetyl-D-galactosaminyl-(N-acetylneuraminyl)-D-galactosyl-D- glucosylceramide N-acetylhexosaminohydrolase | H2O + GM2 => GM3 + N-Acetyl-beta-D-galactosamine | cytosol | 3.2.1.52 | NC_010655_1_1036 or NC_010655_1_1674 or NC_010655_1_2025 or NC_010655_1_2026 or NC_010655_1_2146 or NC_010655_1_2158 or NC_010655_1_372 or NC_010655_1_871 | -

Genes: NC_010655_1_1036, NC_010655_1_1674, NC_010655_1_2025, NC_010655_1_2026, NC_010655_1_2146, NC_010655_1_2158, NC_010655_1_372, NC_010655_1_871

Subsystem: chitin degradation II (Vibrio)